Tryptophan metabolism in Streptococcus pneumoniae GA17371
Subsystem of AGORA2 Streptococcus pneumoniae GA17371, a genome-scale metabolic model of Streptococcus pneumoniae GA17371, version 2.01. It holds 8 reactions and 10 genes.

1. anthranilate synthase (ANS), EC 4.1.3.27
   chorismate + L-glutamine => anthranilate + L-glutamate + H+ + Pyruvate  (cytosol)
   Genes: 760786.3.1751_2.peg or 760786.3.1752_1.peg
   MetaNetX MNXR32743

2. anthranilate phosphoribosyltransferase (ANPRT), EC 2.4.2.18
   anthranilate + 5-Phospho-alpha-D-ribose 1-diphosphate => Diphosphate + N-(5-Phospho-D-ribosyl)anthranilate  (cytosol)
   Genes: 760786.3.1750_5.peg
   MetaNetX MNXR68365

3. phosphoribosylanthranilate isomerase (PRAI), EC 5.3.1.24
   N-(5-Phospho-D-ribosyl)anthranilate <=> 1-(2-Carboxyphenylamino)-1-deoxy-D-ribulose 5-phosphate  (cytosol)
   Genes: 760786.3.1748_6.peg
   MetaNetX MNXR4422

4. indole-3-glycerol-phosphate synthase (IGPS), EC 4.1.1.48
   1-(2-Carboxyphenylamino)-1-deoxy-D-ribulose 5-phosphate + H+ => C-(3-Indolyl)-glycerol 3-phosphate + CO2 + H2O  (cytosol)
   Genes: 760786.3.1749_9.peg
   MetaNetX MNXR3091

5. tryptophan synthase (indoleglycerol phosphate) (TRPS1), EC 4.2.1.20
   C-(3-Indolyl)-glycerol 3-phosphate + L-serine => Glyceraldehyde 3-phosphate + H2O + L-tryptophan  (cytosol)
   Genes: 760786.3.1746_10.peg or 760786.3.1747_11.peg
   MetaNetX MNXR7565

6. (1S,2R)-1-C-(indol-3-yl)glycerol 3-phosphate (TRPS3r), EC 4.2.1.20
   C-(3-Indolyl)-glycerol 3-phosphate <=> Glyceraldehyde 3-phosphate + Indole  (cytosol)
   Genes: unknown gene and SPAR45_RS11855
   MetaNetX MNXR9546

7. tryptophan synthase (indole) (TRPS2), EC 4.2.1.122, 4.2.1.20
   Indole + L-serine => H2O + L-tryptophan  (cytosol)
   Genes: SPAR45_RS11855 and unknown gene

8. anthranilate synthase 2 (ANS2), EC 4.1.3.27
   chorismate + Ammonium => anthranilate + H2O + H+ + Pyruvate  (cytosol)
   Genes: SPAR45_RS11875 and SPAR45_RS11880
   MetaNetX MNXR81688

Genes: 760786.3.1750_5.peg, 760786.3.1751_2.peg, 760786.3.1752_1.peg, SPAR45_RS11875, SPAR45_RS11880, 760786.3.1749_9.peg, 760786.3.1748_6.peg, 760786.3.1746_10.peg, 760786.3.1747_11.peg, SPAR45_RS11855